One subsystem of Path2Models BMID000000141543, a genome-scale metabolic model of Pelodictyon luteolum (strain DSM 273): 22 reactions and 40 genes.
The model assigns no subsystems; reactions are grouped by the KEGG pathway of their KEGG reaction, so a group may be only a fragment of its pathway. Arrows are two-way because the pipeline did not curate directions.

1. D-fructose-1,6-bisphosphate D-glyceraldehyde-3-phosphate-lyase (glycerone-phosphate-forming), EC 4.1.2.13
   D-fructofuranose 1,6-bisphosphate(4-) <-> D-glyceraldehyde 3-phosphate + glycerone phosphate  (intracellular)
   Genes: Plut_0519 or Plut_1021 or MetaCyc_GHDM_422_MONOMER or MetaCyc_GHDM_528_MONOMER or MetaCyc_GHDM_1028_MONOMER

2. D-glyceraldehyde-3-phosphate:NAD+ oxidoreductase (phosphorylating), EC 1.2.1.12, 1.2.1.13, 1.2.1.59
   H(+) + NADH(2-) + 3-phosphonato-D-glyceroyl phosphate(4-) <-> D-glyceraldehyde 3-phosphate + NAD(+) + phosphate  (intracellular)
   Genes: Plut_1485 or MetaCyc_GHDM_1495_MONOMER

3. D-glyceraldehyde-3-phosphate aldose-ketose-isomerase, EC 5.3.1.1
   glycerone phosphate <-> D-glyceraldehyde 3-phosphate  (intracellular)
   Genes: Plut_1464 or MetaCyc_GHDM_1474_MONOMER

4. Sedoheptulose-7-phosphate:D-glyceraldehyde-3-phosphate glycolaldehyde transferase, EC 2.2.1.1
   sedoheptulose 7-phosphate(2-) + D-glyceraldehyde 3-phosphate <-> D-xylulose 5-phosphate(2-) + D-ribose 5-phosphate  (intracellular)
   Genes: Plut_0309 or Plut_1192 or Plut_1286 or MetaCyc_GHDM_319_MONOMER

5. D-ribose-5-phosphate aldose-ketose-isomerase, EC 5.3.1.20, 5.3.1.6
   D-ribulose 5-phosphate(2-) <-> D-ribose 5-phosphate  (intracellular)
   Genes: Plut_1017 or MetaCyc_GHDM_1024_MONOMER

6. D-Ribulose-5-phosphate 3-epimerase, EC 5.1.3.1
   D-xylulose 5-phosphate(2-) <-> D-ribulose 5-phosphate(2-)  (intracellular)
   Genes: Plut_1649 or MetaCyc_GHDM_1654_MONOMER

7. D-Fructose 6-phosphate:D-glyceraldehyde-3-phosphate glycolaldehyde transferase, EC 2.2.1.1
   D-xylulose 5-phosphate(2-) + D-erythrose 4-phosphate(2-) <-> D-glyceraldehyde 3-phosphate + beta-D-fructofuranose 6-phosphate(2-)  (intracellular)
   Genes: Plut_0309 or Plut_1192 or Plut_1286 or MetaCyc_GHDM_319_MONOMER

8. D-glyceraldehyde-3-phosphate:NADP+ oxidoreductase (phosphorylating), EC 1.2.1.13, 1.2.1.59
   H(+) + 3-phosphonato-D-glyceroyl phosphate(4-) + NADPH <-> NADP(+) + D-glyceraldehyde 3-phosphate + phosphate  (intracellular)
   Genes: Plut_1485

9. (S)-malate:NADP+ oxidoreductase, EC 1.1.1.299, 1.1.1.82
   H(+) + oxaloacetate + NADPH <-> NADP(+) + (S)-malate  (intracellular)
   Genes: Plut_1510

10. (S)-malate:NAD+ oxidoreductase, EC 1.1.1.299, 1.1.1.37, 1.1.1.38
   H(+) + NADH(2-) + oxaloacetate <-> NAD(+) + (S)-malate  (intracellular)
   Genes: Plut_1510 or MetaCyc_GHDM_1518_MONOMER

11. (S)-malate:NAD+ oxidoreductase (decarboxylating), EC 1.1.1.38, 1.1.1.39, 1.1.1.40, 4.1.1.3
   NAD(+) + (S)-malate <-> NADH(2-) + CO(2) + pyruvate  (intracellular)
   Genes: Plut_0896 or MetaCyc_GHDM_903_MONOMER

12. phosphate:oxaloacetate carboxy-lyase (adding phosphate;phosphoenolpyruvate-forming), EC 4.1.1.31
   H(+) + oxaloacetate + phosphate <-> CO(2) + H2O + phosphoenolpyruvate  (intracellular)
   Genes: Plut_1629 or Plut_0023

13. 3-phospho-D-glycerate carboxy-lyase (dimerizing; D-ribulose-1,5-bisphosphate-forming), EC 4.1.1.39
   2 H(+) + 2 3-phospho-D-glycerate <-> D-ribulose 1,5-bisphosphate(4-) + CO(2) + H2O  (intracellular)
   Genes: Plut_0412

14. ATP:oxaloacetate carboxy-lyase (transphosphorylating;phosphoenolpyruvate-forming), EC 4.1.1.49
   CO(2) + ADP + phosphoenolpyruvate <-> ATP + oxaloacetate  (intracellular)
   Genes: Plut_0023 or Plut_1629

15. L-Aspartate:2-oxoglutarate aminotransferase, EC 2.6.1.1
   oxaloacetate + L-glutamate <-> 2-oxoglutarate + L-aspartate(1-)  (intracellular)
   Genes: Plut_1189 or MetaCyc_GHDM_1197_MONOMER or MetaCyc_GHDM_1363_MONOMER or MetaCyc_GHDM_1113_MONOMER

16. L-Alanine:2-oxoglutarate aminotransferase, EC 2.6.1.2
   pyruvate + L-glutamate <-> 2-oxoglutarate + L-alanine zwitterion  (intracellular)
   Genes: Plut_0627 or Plut_0663 or Plut_1189

17. (S)-Malate:NADP+ oxidoreductase(oxaloacetate-decarboxylating), EC 1.1.1.38, 1.1.1.39, 1.1.1.40, 4.1.1.3
   CO(2) + pyruvate + NADPH <-> NADP(+) + (S)-malate  (intracellular)
   Genes: MetaCyc_GHDM_903_MONOMER

18. ATP:pyruvate,phosphate phosphotransferase, EC 2.7.9.1
   pyruvate + ATP + phosphate <-> H(+) + diphosphate(3-) + AMP + phosphoenolpyruvate  (intracellular)
   Genes: Plut_1661 or MetaCyc_GHDM_1666_MONOMER

19. D-Fructose-1,6-bisphosphate 1-phosphohydrolase, EC 3.1.3.11
   H2O + D-fructofuranose 1,6-bisphosphate(4-) <-> beta-D-fructofuranose 6-phosphate(2-) + phosphate  (intracellular)
   Genes: Plut_0461 or Plut_1600 or Plut_2022 or MetaCyc_GHDM_473_MONOMER

20. D-fructose-6-phosphate D-erythrose-4-phosphate-lyase (adding phosphate; acetyl-phosphate-forming), EC 4.1.2.22, 4.1.2.9
   H2O + D-erythrose 4-phosphate(2-) + acetyl phosphate(2-) <-> beta-D-fructofuranose 6-phosphate(2-) + phosphate  (intracellular)
   Genes: Plut_1522 or MetaCyc_GHDM_1530_MONOMER

21. Sedoheptulose 1,7-bisphosphate D-glyceraldehyde-3-phosphate-lyase, EC 4.1.2.-, 4.1.2.13
   D-erythrose 4-phosphate(2-) + glycerone phosphate <-> sedoheptulose 1,7-bisphosphate(4-)  (intracellular)
   Genes: Plut_0519 or Plut_1021

22. ATP:3-phospho-D-glycerate 1-phosphotransferase, EC 2.7.2.3
   3-phosphonato-D-glyceroyl phosphate(4-) + ADP <-> 3-phospho-D-glycerate + ATP  (intracellular)
   Genes: Plut_2123 or MetaCyc_GHDM_2127_MONOMER

Genes: Plut_0519, Plut_1021, MetaCyc_GHDM_422_MONOMER, MetaCyc_GHDM_528_MONOMER, MetaCyc_GHDM_1028_MONOMER, Plut_1485, MetaCyc_GHDM_1495_MONOMER, Plut_1464, MetaCyc_GHDM_1474_MONOMER, Plut_0461, Plut_1600, Plut_2022, MetaCyc_GHDM_473_MONOMER, Plut_2123, MetaCyc_GHDM_2127_MONOMER, Plut_1510, MetaCyc_GHDM_1518_MONOMER, Plut_0309, Plut_1192, Plut_1286, MetaCyc_GHDM_319_MONOMER, Plut_1017, MetaCyc_GHDM_1024_MONOMER, Plut_1649, MetaCyc_GHDM_1654_MONOMER, Plut_1189, MetaCyc_GHDM_1197_MONOMER, MetaCyc_GHDM_1363_MONOMER, MetaCyc_GHDM_1113_MONOMER, Plut_1629, Plut_0023, Plut_1661, MetaCyc_GHDM_1666_MONOMER, Plut_0896, MetaCyc_GHDM_903_MONOMER, Plut_0412, Plut_0627, Plut_0663, Plut_1522, MetaCyc_GHDM_1530_MONOMER

Subsystem: Carbon fixation in photosynthetic organisms